HOT1A3_BlastKOALA_KEGG_gapfill_model_SEED_model (wosnat/HOT1A3-model): Alanine, aspartate and glutamate metabolism
Organism: an organism or community that the file does not name
22 reactions and 25 genes.
The model file names no subsystems; reactions are grouped by the subsystem or pathway that their identifiers have in BiGG, VMH, KEGG or MetaCyc, so a group may be only a fragment of its pathway.

1. Succinate-semialdehyde:NADP+ oxidoreductase, EC 1.2.1.16, 1.2.1.79
   H2O + NADP + 4-Oxobutanoate => NADPH + Succinate + 2 H+  (cytosol_0)
   Genes: ACZ81_RS19350

2. N-Acetyl-L-aspartate amidohydrolase, EC 3.5.1.15
   H2O + N-Acetyl-L-aspartate <=> Acetate + L-Aspartate  (cytosol_0)
   Genes: ACZ81_RS14715

3. L-Aspartic acid:oxygen oxidoreductase (deaminating), EC 1.4.3.16, 1.4.3.2
   H2O + O2 + L-Aspartate => NH3 + H2O2 + Oxaloacetate  (cytosol_0)
   Genes: ACZ81_RS13140

4. L-Aspartate:2-oxoglutarate aminotransferase, EC 2.6.1.1
   2-Oxoglutarate + L-Aspartate <=> L-Glutamate + Oxaloacetate  (cytosol_0)
   Genes: ACZ81_RS11065

5. L-Alanine:2-oxoglutarate aminotransferase, EC 2.6.1.2
   2-Oxoglutarate + L-Alanine <=> Pyruvate + L-Glutamate  (cytosol_0)
   Genes: ACZ81_RS11240

6. L-Alanine:glyoxylate aminotransferase, EC 2.6.1.44
   L-Alanine + Glyoxalate <=> Pyruvate + Glycine  (cytosol_0)
   Genes: ACZ81_RS10180

7. L-Alanine:NAD+ oxidoreductase (deaminating), EC 1.4.1.1
   H2O + NAD + L-Alanine <=> NADH + NH3 + Pyruvate + H+  (cytosol_0)
   Genes: ACZ81_RS10630

8. L glutamine D fructose 6 phosphate isomerase deaminating, EC 2.6.1.16
   L-Glutamine + D-fructose-6-phosphate <=> L-Glutamate + D-Glucosamine phosphate  (cytosol_0)
   Genes: ACZ81_RS14485 or ACZ81_RS18845

9. S 1 pyrroline 5 carboxylate NAD plus oxidoreductase, EC 1.5.1.12
   2 H2O + NAD + 1-Pyrroline-5-carboxylate <=> NADH + L-Glutamate + H+  (cytosol_0)
   Genes: ACZ81_RS02780

10. L-Glutamate:NAD+ oxidoreductase (deaminating), EC 1.4.1.2, 1.4.1.3, 1.4.1.4
   H2O + NAD + L-Glutamate <=> NADH + NH3 + 2-Oxoglutarate + H+  (cytosol_0)
   Genes: ACZ81_RS10250

11. L-Glutamate:NADP+ oxidoreductase (deaminating), EC 1.4.1.3, 1.4.1.4
   H2O + NADP + L-Glutamate <=> NADPH + NH3 + 2-Oxoglutarate + H+  (cytosol_0)
   Genes: ACZ81_RS09420 or ACZ81_RS15340 or ACZ81_RS15345

12. L-Glutamate:NADP+ oxidoreductase (transaminating), EC 1.4.1.13
   NADP + 2 L-Glutamate <=> NADPH + 2-Oxoglutarate + L-Glutamine + H+  (cytosol_0)
   Genes: ACZ81_RS15345 or ACZ81_RS15340

13. L-aspartate:L-glutamine amido-ligase (AMP-forming), EC 6.3.5.4
   H2O + ATP + L-Aspartate + L-Glutamine => PPi + AMP + L-Glutamate + 2 H+ + L-Asparagine  (cytosol_0)
   Genes: ACZ81_RS13800 or ACZ81_RS06050

14. L-Glutamate:ammonia ligase (ADP-forming), EC 6.3.1.2
   ATP + NH3 + L-Glutamate => ADP + Phosphate + L-Glutamine + H+  (cytosol_0)
   Genes: ACZ81_RS15550

15. L-Glutamine amidohydrolase, EC 3.5.1.2, 3.5.1.38, 6.3.5.4
   H2O + L-Glutamine => NH3 + L-Glutamate  (cytosol_0)
   Genes: ACZ81_RS07085 or ACZ81_RS13670 or ACZ81_RS07090

16. L glutamate 1 carboxy lyase 4 aminobutanoate forming, EC 4.1.1.15
   L-Glutamate + H+ => CO2 + GABA  (cytosol_0)
   Genes: ACZ81_RS17835

17. S 1 pyrroline 5 carboxylate NADP plus oxidoreductase, EC 1.5.1.12
   2 H2O + NADP + 1-Pyrroline-5-carboxylate <=> NADPH + L-Glutamate + H+  (cytosol_0)
   Genes: ACZ81_RS02780

18. L glutamine D fructose 6 phosphate isomerase deaminating, EC 2.6.1.16
   L-Glutamine + 6-O-phosphonato-beta-D-fructofuranose <=> L-Glutamate + D-Glucosamine phosphate  (cytosol_0)
   Genes: ACZ81_RS18845 or ACZ81_RS14485

19. L-Asparagine amidohydrolase, EC 3.5.1.1, 3.5.1.38
   H2O + L-Asparagine => NH3 + L-Aspartate  (cytosol_0)
   Genes: ACZ81_RS09275 or ACZ81_RS08315

20. L-Citrulline:L-aspartate ligase (AMP-forming), EC 6.3.4.5
   ATP + L-Aspartate + Citrulline => PPi + AMP + 2 H+ + L-Argininosuccinate  (cytosol_0)
   Genes: ACZ81_RS02045

21. 2 Nomega L argininosuccinate arginine lyase fumarate forming, EC 4.3.2.1
   L-Argininosuccinate <=> L-Arginine + Fumarate  (cytosol_0)
   Genes: ACZ81_RS02040

22. Succinate-semialdehyde:NAD+ oxidoreductase, EC 1.2.1.16, 1.2.1.24
   H2O + NAD + 4-Oxobutanoate => NADH + Succinate + 2 H+  (cytosol_0)
   Genes: ACZ81_RS19350